One subsystem of Sco4, a genome-scale metabolic model of Streptomyces coelicolor A3(2): 4 reactions and 5 genes.

reaction | equation | compartment | EC | gene rule | PMID
S-lactoylglutathione hydrolase;hydroxyacylglutathione hydrolase;glyoxalase II (cytoplasmic) | H2O + (R)-S-lactoylglutathione => H+ + D-Lactate + Reduced glutathione | cytoplasm | 3.1.2.6 | SCO1509 | -
D-lactate dehydrogenase (cytochrome) | D-Lactate + 2 Cytochromes-C-Oxidized => 2 H+ + Pyruvate + 2 A-REDUCED-TORY-PROTEIN | cytoplasm | 1.1.2.4 | SCO5966 | -
methylglyoxal reductase;methylglyoxal reductase (NADH-dependent) | NAD+ + (R)-lactaldehyde <=> H+ + NADH + methylglyoxal | cytoplasm | 1.1.1.78 | SCO2824 | -
methylglyoxal oxidase | H2O + NAD+ + methylglyoxal => 2 H+ + NADH + Pyruvate | cytoplasm | 1.2.1.23 | SCO3486 or SCO6441 | -

Subsystem: Aldehyde Degradation